Terpenoid backbone biosynthesis in an organism or community that the file does not name
Subsystem of SRR9220652.asm1 (Gibbons-Lab/2021_microbiome_course_data), a genome-scale metabolic model of an organism or community that the file does not name. It holds 3 reactions and 2 genes.
The model file names no subsystems; reactions are grouped by the subsystem or pathway that their identifiers have in BiGG, VMH, KEGG or MetaCyc, so a group may be only a fragment of its pathway.

1. Geranylgeranyltranstransferase (GGTT), EC 2.5.1.81
   Geranylgeranyl diphosphate + Isopentenyl diphosphate => All trans Pentaprenyl diphosphate + Diphosphate  (cytosol)
   Genes: k141_162_36 or k141_87_7

2. Trans pentaprenyltranstransferase (PPTT), EC 2.5.1.-
   Isopentenyl diphosphate + All trans Pentaprenyl diphosphate => All trans Hexaprenyl diphosphate + Diphosphate  (cytosol)
   Genes: k141_87_7

3. MECDPDH4E
   2-C-methyl-D-erythritol 2,4-cyclodiphosphate + Reduced ferredoxin + H+ <=> Oxidized ferredoxin + 1-hydroxy-2-methyl-2-(E)-butenyl 4-diphosphate + H2O  (cytosol)

Genes: k141_162_36, k141_87_7